One subsystem of Pseudomonas_syringae_pv__syringae_B728a_SEED_model (roschlec/phdproject), a genome-scale metabolic model of Pseudomonas syringae: 13 reactions and 19 genes.
The model file names no subsystems; reactions are grouped by the subsystem or pathway that their identifiers have in BiGG, VMH, KEGG or MetaCyc, so a group may be only a fragment of its pathway.

- S-Adenosyl-L-methionine + 2-Octaprenyl-6-methoxy-1,4-benzoquinone → S-Adenosyl-homocysteine + H+ + 2-Octaprenyl-3-methyl-6-methoxy-1,4-benzoquinone in the cytosol_0. rxn03397_c0 (EC 2.1.1.201), encoded by fig|205918.64.peg.390.
- NADPH + O2 + H+ + 2-Octaprenyl-3-methyl-6-methoxy-1,4-benzoquinone → H2O + NADP + 2-Octaprenyl-3-methyl-5-hydroxy-6-methoxy-1,4-benzoquinone in the cytosol_0. 2 Octaprenyl 3 methyl 6 methoxy 1 4 benzoquinone NADPH2 oxygen oxidoreductase (EC 1.14.13.-), encoded by fig|205918.64.peg.324.
- 2-Octaprenyl-3-methyl-5-hydroxy-6-methoxy-1,4-benzoquinone + S-Adenosyl-L-methionine → H+ + Ubiquinone-8 + S-Adenosyl-homocysteine in the cytosol_0. 3-demethylubiquinone-9 3-o-methyltransferase (EC 2.1.1.64), encoded by unknown gene.
- 2-Oxoglutarate + L-Tyrosine ⇌ L-Glutamate + p-hydroxyphenylpyruvate in the cytosol_0. L-Tyrosine:2-oxoglutarate aminotransferase (EC 2.6.1.1, 2.6.1.5, 2.6.1.57), encoded by (fig|205918.64.peg.5143 or fig|205918.64.peg.227 or fig|205918.64.peg.2014 or fig|205918.64.peg.4419 or fig|205918.64.peg.2943 or fig|205918.64.peg.3129 or fig|205918.64.peg.112) or fig|205918.64.peg.1988 or (fig|205918.64.peg.4213 and unknown gene).
- O2 + p-hydroxyphenylpyruvate ⇌ CO2 + Homogentisate in the cytosol_0. 4 Hydroxyphenylpyruvate oxygen oxidoreductase hydroxylating decarboxylating (EC 1.13.11.27), encoded by (fig|205918.64.peg.3387 or fig|205918.64.peg.2149) or (fig|205918.64.peg.2149 or fig|205918.64.peg.3387).
- Chorismate → Pyruvate + 4-Hydroxybenzoate in the cytosol_0. chorismate pyruvate-lyase (4-hydroxybenzoate-forming) (EC 4.1.3.40), encoded by fig|205918.64.peg.5117.
- 4-Hydroxybenzoate + Solanesyl diphosphate ⇌ PPi + H+ + Nonaprenyl-4-hydroxybenzoate in the cytosol_0. solanesyl-diphosphate:4-hydroxybenzoate nonaprenyltransferase (EC 2.5.1.39), encoded by fig|205918.64.peg.5118.
- 4-Hydroxybenzoate + Farnesylfarnesylgeraniol → PPi + H+ + 3-Octaprenyl-4-hydroxybenzoate in the cytosol_0. all trans octaprenyl diphosphate 4 hydroxybenzoate 3 octaprenyltransferase (EC 2.5.1.-, 2.5.1.39), encoded by fig|205918.64.peg.5118.
- H+ + 3-Octaprenyl-4-hydroxybenzoate → CO2 + 2-Octaprenylphenol in the cytosol_0. 3 octaprenyl 4 hydroxybenzoate carboxy lyase (EC 4.1.1.-), encoded by fig|205918.64.peg.303 or fig|205918.64.peg.640.
- NADPH + O2 + H+ + 2-Octaprenylphenol → H2O + NADP + 2-Octaprenyl-6-hydroxyphenol in the cytosol_0. rxn03394 (EC 1.14.13.-), encoded by fig|205918.64.peg.388.
- S-Adenosyl-L-methionine + 2-Octaprenyl-6-hydroxyphenol → S-Adenosyl-homocysteine + 2-Octaprenyl-6-methoxyphenol + H+ in the cytosol_0. S adenosyl L methionine 3 all trans octaprenylbenzene 1 2 diol 2 O methyltransferase (EC 2.1.1.222), encoded by unknown gene.
- S-Adenosyl-L-methionine + Demethylphylloquinone → S-Adenosyl-homocysteine + H+ + Vitamin K1 in the cytosol_0. rxn04674 (EC 2.1.1.163), encoded by fig|205918.64.peg.390.
- H+ + Succinylbenzoyl-CoA → H2O + 1,4-Dihydroxy-2-naphthoyl-CoA in the cytosol_0. 4 2 carboxyphenyl 4 oxobutanoyl CoA dehydratase cyclizing (EC 4.1.3.36), encoded by fig|205918.64.peg.2504.

Genes: fig|205918.64.peg.5118, fig|205918.64.peg.390, fig|205918.64.peg.5143, fig|205918.64.peg.227, fig|205918.64.peg.2014, fig|205918.64.peg.4419, fig|205918.64.peg.2943, fig|205918.64.peg.3129, fig|205918.64.peg.112, fig|205918.64.peg.1988, fig|205918.64.peg.4213, fig|205918.64.peg.5117, fig|205918.64.peg.324, fig|205918.64.peg.3387, fig|205918.64.peg.2149, fig|205918.64.peg.303, fig|205918.64.peg.640, fig|205918.64.peg.2504, fig|205918.64.peg.388

Subsystem: Ubiquinone and other terpenoid-quinone biosynthesis